One subsystem of AGORA2 Staphylococcus aureus M1291, a genome-scale metabolic model of Staphylococcus aureus M1291, version 2.01: 74 reactions and 32 genes.

- N-Acetyl-beta-D-mannosaminyl-1,4-N-acetyl-D- glucosaminyldiphosphoundecaprenol + 45 CDPglycerol <=> 45 CMP + 45 H+ + Prenol-45n teichoic acid in the cytosol. CDP-glycerol polyglycerophosphate glycerophosphotransferase, encoded by U7M_RS06860 and unknown gene.
- 45 D-alanine + 45 ATP + Prenol-45n teichoic acid => 45 AMP + 45 H2O + 45 Diphosphate + Prenol-45n teichoic acid-alanine substituted in the cytosol. D-alanine-polyphosphoribitol ligase, encoded by U7M_RS08045 and U7M_RS08030 and U7M_RS08040 and U7M_RS08035.
- Peptidoglycan polymer (n-1 subunits) + Prenol-45n teichoic acid-alanine substituted <=> glycerol teichoic acid (n=45), linked, D-ala substituted + Undecaprenyl phosphate in the cytosol. Teichoic acid D-alanine substituted export, encoded by (U7M_RS06850 or U7M_RS12995) and (U7M_RS12990 or U7M_RS06855).
- UDP-N-acetyl-alpha-D-glucosamine(2-) + Undecaprenyl phosphate => UMP + Undecaprenyl diphospho N-acetyl-glucosamine in the cytosol. UDP-N-acetylglucosamine:undecaprenylphosphate N-acetylglucosamine -1-phosphate transferase (EC 2.7.8.33), encoded by U7M_RS07395.
- H2O + 30 UDP-N-acetyl-D-galactosamine(2-) + 30 UDPglucose <=> minor teichoic acid (acetylgalactosamine glucose phosphate, n=30) + 30 UDP + 30 UMP in the cytosol. Minor teichoic acid synthesis (n=30), no gene assigned.
- 45 UDP-N-acetyl-D-galactosamine(2-) + 45 UDP-D-glucuronate <=> 45 H+ + teichuronic acid (GlcA + GalNac, 45 repeating unit) + 45 UDP + 45 UMP in the cytosol. teichuronic acid n=45 unlinked GalNAc-GlcA repeated, encoded by unknown genes and U7M_RS04415 and unknown gene.
- UDP-N-acetylmuramoyl-L-alanyl-gamma-D-glutamyl-L-lysyl-D-alanyl-D-alanine + Undecaprenyl phosphate => Undecaprenyl-diphospho-N-acetylmuramoyl-L-alanyl-gamma-D-glutamyl-L-lysyl-D-alanyl-D-alanine + UMP in the cytosol. phospho-N-acetylmuramoyl-pentapeptide-transferase (gamma-glutamate) (EC 2.7.8.13), encoded by U7M_RS09415.
- Undecaprenyl-diphospho-N-acetylmuramoyl-L-alanyl-gamma-D-glutamyl-L-lysyl-D-alanyl-D-alanine + UDP-N-acetyl-alpha-D-glucosamine(2-) => H+ + Undecaprenyl-diphospho-N-acetylmuramoyl-(N-acetylglucosamine)-L-alanyl-gamma-D-glutamyl-L-lysyl-D-alanyl-D-alanine + UDP in the cytosol. UDP-N-acetylglucosamine-N-acetylmuramyl-(pentapeptide)pyrophosphoryl-undecaprenol N-acetylglucosamine transferase (EC 2.4.1.227), encoded by U7M_RS10590.
- ATP + Ammonium + Undecaprenyl-diphospho-N-acetylmuramoyl-(N-acetylglucosamine)-L-alanyl-gamma-D-glutamyl-L-lysyl-D-alanyl-D-alanine => ADP + H+ + phosphate + Undecaprenyl-diphospho-N-acetylmuramoyl-(N-acetylglucosamine)-L-alanyl-D-isoglutaminyl-L-lysyl-D-alanyl-D-alanine in the cytosol. glutamine synthetase (uaaGgla) (EC 6.3.1.2), encoded by U7M_RS10045.
- Undecaprenyl phosphate + UDP-N-acetylmuramoyl-L-alanyl-D-glutamyl-meso-2,6-diaminopimeloyl-D-alanyl-D-alanine => Undecaprenyl-diphospho-N-acetylmuramoyl-L-alanyl-D-glutamyl-meso-2,6-diaminopimeloyl-D-alanyl-D-alanine + UMP in the cytosol. phospho-N-acetylmuramoyl-pentapeptide-transferase (meso-2,6-diaminopimelate) (EC 2.7.8.13), encoded by U7M_RS09415.
- UDP-N-acetyl-alpha-D-glucosamine(2-) + Undecaprenyl-diphospho-N-acetylmuramoyl-L-alanyl-D-glutamyl-meso-2,6-diaminopimeloyl-D-alanyl-D-alanine => H+ + Undecaprenyl-diphospho-N-acetylmuramoyl-(N-acetylglucosamine)-L-ala-D-glu-meso-2,6-diaminopimeloyl-D-ala-D-ala + UDP in the cytosol. UDP-N-acetylglucosamine-N-acetylmuramyl-(pentapeptide)pyrophosphoryl-undecaprenol N-acetylglucosamine transferase (EC 2.4.1.227), encoded by U7M_RS10590.
- ATP + Ammonium + Undecaprenyl-diphospho-N-acetylmuramoyl-(N-acetylglucosamine)-L-ala-D-glu-meso-2,6-diaminopimeloyl-D-ala-D-ala => ADP + H+ + phosphate + Undecaprenyl-diphospho-N-acetylmuramoyl-(N-acetylglucosamine)-L-alanyl-D-glutaminyl-meso-2,6-diaminopimeloyl-D-alanyl-D-alanine in the cytosol. glutamine synthetase (uaagmda) (EC 6.3.1.2), encoded by U7M_RS10045.
- Peptidoglycan polymer (n-1 subunits) + H+ + Undecaprenyl-diphospho-N-acetylmuramoyl-(N-acetylglucosamine)-L-ala-D-glu-meso-2,6-diaminopimeloyl-D-ala-D-ala => Peptidoglycan polymer (n subunits) + CO2 + Undecaprenyl diphosphate in the cytosol. Peptidoglycan subunit synthesis, encoded by U7M_RS12125 or U7M_RS10735.
- H2O + Undecaprenyl diphosphate => H+ + phosphate + Undecaprenyl phosphate in the cytosol. undecaprenyl-diphosphatase (EC 3.6.1.27), encoded by U7M_RS07080.
- Peptidoglycan polymer (n-1 subunits) + Prenol-45n teichoic acid-glucose substituted <=> glycerol teichoic acid (n=45), linked, glucose substituted + Undecaprenyl phosphate in the cytosol. Teichoic acid glucose substituted export, encoded by (U7M_RS12990 or U7M_RS06855) and (U7M_RS06850 or U7M_RS12995).
- Peptidoglycan polymer (n-1 subunits) + Prenol-45n teichoic acid <=> glycerol teichoic acid (n=45), linked, unsubstituted + Undecaprenyl phosphate in the cytosol. Teichoic acid unsubstituted export, encoded by (U7M_RS12995 or U7M_RS06850) and (U7M_RS12990 or U7M_RS06855).
- Prenol-45n teichoic acid + 45 UDPglucose <=> 45 H+ + Prenol-45n teichoic acid-glucose substituted + 45 UDP in the cytosol. Polyglycerol-phosphate alpha-glucosyltransferase, encoded by U7M_RS06495 or U7M_RS17705 or U7M_RS06500.
- Acetyl-CoA + D-Glucosamine 1-phosphate => N-Acetyl-D-glucosamine 1-phosphate + CoA + H+ in the cytosol. glucosamine-1-phosphate N-acetyltransferase (EC 2.3.1.157), encoded by 1158484.3.419_5_4.peg.
- ATP + Ammonium + Undecaprenyl-diphospho-N-acetylmuramoyl-(N-acetylglucosamine)-L-alanyl-D-glutamyl-L-lysyl-D-alanyl-D-alanine => ADP + H+ + phosphate + Undecaprenyl-diphospho-N-acetylmuramoyl-(N-acetylglucosamine)-L-alanyl-D-glutaminyl-L-lysyl-D-alanyl-D-alanine in the cytosol. glutamine synthetase (uaaAgld) (EC 6.3.1.2), encoded by U7M_RS10045.
- Glycerol 3-phosphate + fa6coa,Iso-C16:0 CoA Isohexadecanoyl-CoA <=> 1-hexadecanoyl-sn-glycerol 3-phosphate + CoA in the cytosol. Hexadecanoyl(palmitoyl)-glycerol-3-phosphate O-acyltransferase, encoded by U7M_RS10270 and U7M_RS09645.
- 1,2-Diisoheptadecanoyl-sn-glycerol + UDPglucose <=> H+ + Monoglucosyl-1,2 diisoheptadecanoylglycerol + UDP in the cytosol. isoheptadecanoyl-UDP-glucosyltransferase (monoglucosyl), encoded by U7M_RS08445.
- Monoglucosyl-1,2 diisoheptadecanoylglycerol + UDPglucose <=> Diglucosyl-1,2 diisoheptadecanoylglycerol + H+ + UDP in the cytosol. isoheptadecanoyl-UDP-glucosyltransferase (diglucosyl), encoded by U7M_RS08445.
- 24 CDPglycerol + Diglucosyl-1,2 diisoheptadecanoylglycerol <=> 24 CMP + 24 H+ + Isoheptadecanoyllipoteichoic acid (n=24), linked, unsubstituted in the cytosol. isoheptadecanoyl-lipoteichoic acid synthesis (n=24), linked, unsubstituted (EC 2.7.8.12), no gene assigned.
- Isoheptadecanoyllipoteichoic acid (n=24), linked, unsubstituted + 24 UDPglucose <=> 24 H+ + Isoheptadecanoyllipoteichoic acid (n=24), linked, glucose substituted + 24 UDP in the cytosol. Isoheptadecanoyl-lipoteichoic acid synthesis n=24 linked glucose substituted, encoded by U7M_RS06500 or U7M_RS06495 or U7M_RS17705.
- 24 D-alanine + 24 ATP + Isoheptadecanoyllipoteichoic acid (n=24), linked, unsubstituted => 24 AMP + 24 H2O + Isoheptadecanoyllipoteichoic acid (n=24), linked, D-alanine substituted + 24 Diphosphate in the cytosol. Isoheptadecanoyl-lipoteichoic acid synthesis n=24 unlinked D-alanine substituted, encoded by U7M_RS08045.
- Isoheptadecanoyllipoteichoic acid (n=24), linked, unsubstituted + 24 UDP-N-acetyl-alpha-D-glucosamine(2-) <=> 24 H+ + Isoheptadecanoyllipoteichoic acid (n=24), linked, N-acetyl-D-glucosamine + 24 UDP in the cytosol. isoheptadecanoyl-lipoteichoic acid synthesis (n=24), linked, N-acetylglucosamine substituted (EC 2.7.8.-), encoded by U7M_RS07395.
- 1,2-Diisopentadecanoyl-sn-glycerol + UDPglucose <=> H+ + Monoglucosyl-1,2 diisopentadecanoylglycerol + UDP in the cytosol. isopentadecanoyl-UDP-glucosyltransferase (monoglucosyl), encoded by U7M_RS08445.
- Monoglucosyl-1,2 diisopentadecanoylglycerol + UDPglucose <=> Diglucosyl-1,2 diisopentadecanoylglycerol + H+ + UDP in the cytosol. isopentadecanoyl-UDP-glucosyltransferase (diglucosyl), encoded by U7M_RS08445.
- 1,2-Diisotetradecanoyl-sn-glycerol + UDPglucose <=> H+ + Monoglucosyl-1,2 diisotetradecanoylglycerol + UDP in the cytosol. isotetradecanoyl-UDP-glucosyltransferase (monoglucosyl), encoded by U7M_RS08445.
- Monoglucosyl-1,2 diisotetradecanoylglycerol + UDPglucose <=> Diglucosyl-1,2 diisotetradecanoylglycerol + H+ + UDP in the cytosol. isotetradecanoyl-UDP-glucosyltransferase (diglucosyl), encoded by U7M_RS08445.
- 1,2-Diisohexadecanoyl-sn-glycerol + UDPglucose <=> H+ + Monoglucosyl-1,2 diisohexadecanoylglycerol + UDP in the cytosol. isohexadecanoyl-UDP-glucosyltransferase (monoglucosyl), encoded by U7M_RS08445.
- Monoglucosyl-1,2 diisohexadecanoylglycerol + UDPglucose <=> Diglucosyl-1,2 diisohexadecanoylglycerol + H+ + UDP in the cytosol. isohexadecanoyl-UDP-glucosyltransferase (diglucosyl), encoded by U7M_RS08445.
- 1,2-Diacyl-sn-glycerol (ditetradecanoyl, n-C14:0) + UDPglucose <=> H+ + Monoglucosyl-1,2 dimyristoylglycerol + UDP in the cytosol. Myristoyl-UDP-glucosyltransferase monoglucosyl, encoded by U7M_RS08445.
- Monoglucosyl-1,2 dimyristoylglycerol + UDPglucose <=> Diglucosyl-1,2 dimyristoylglycerol + H+ + UDP in the cytosol. Myristoyl-UDP-glucosyltransferase diglucosyl, encoded by U7M_RS08445.
- D-Glucosamine 1-phosphate <=> D-Glucosamine 6-phosphate in the cytosol. phosphoglucosamine mutase (EC 5.4.2.10), encoded by 1158484.3.2042_3.peg or 1158484.3.2371_3.peg.
- 1,2-Diacyl-sn-glycerol (dihexadecanoyl, n-C16:0) + UDPglucose <=> H+ + Monoglucosyl-1,2 dipalmitoylglycerol + UDP in the cytosol. Palmitoyl-UDP-glucosyltransferase monoglucosyl, encoded by U7M_RS08445.
- Monoglucosyl-1,2 dipalmitoylglycerol + UDPglucose <=> Diglucosyl-1,2 dipalmitoylglycerol + H+ + UDP in the cytosol. Palmitoyl-UDP-glucosyltransferase diglucosyl, encoded by U7M_RS08445.
- Glycerol 3-phosphate + Stearoyl-CoA (n-C18:0CoA) => 1-octadecanoyl-sn-glycerol 3-phosphate + CoA in the cytosol. Stearoyl-glycerol-3-phosphate O-acyltransferase, encoded by U7M_RS10270 and U7M_RS09645.
- 1,2-Diacyl-sn-glycerol (dioctadecanoyl, n-C18:0) + UDPglucose => H+ + Monoglucosyl-1,2 distearoylglycerol + UDP in the cytosol. Stearoyl-UDP-glucosyltransferase monoglucosyl, encoded by U7M_RS08445.
- Monoglucosyl-1,2 distearoylglycerol + UDPglucose => Diglucosyl-1,2 distearoylglycerol + H+ + UDP in the cytosol. Stearoyl-UDP-glucosyltransferase diglucosyl, encoded by U7M_RS08445.
- 24 CDPglycerol + Diglucosyl-1,2 distearoylglycerol <=> 24 CMP + 24 H+ + Stearoyllipoteichoic acid (n=24), linked, unsubstituted in the cytosol. stearoyl-lipoteichoic acid synthesis (n=24), linked, unsubstituted (EC 2.7.8.12), no gene assigned.
- Stearoyllipoteichoic acid (n=24), linked, unsubstituted + 24 UDPglucose <=> 24 H+ + Stearoyllipoteichoic acid (n=24), linked, glucose substituted + 24 UDP in the cytosol. Stearoyl-lipoteichoic acsd synthesis n=24 linked glucose substituted, encoded by U7M_RS06495 or U7M_RS17705 or U7M_RS06500.
- 24 D-alanine + 24 ATP + Stearoyllipoteichoic acid (n=24), linked, unsubstituted => 24 AMP + 24 H2O + 24 Diphosphate + Stearoyllipoteichoic acid (n=24), linked, D-alanine substituted in the cytosol. Stearoyl-lipoteichoic acid synthesis n=24 unlinked D-alanine substituted, encoded by U7M_RS08045.
- Stearoyllipoteichoic acid (n=24), linked, unsubstituted + 24 UDP-N-acetyl-alpha-D-glucosamine(2-) <=> 24 H+ + Stearoyllipoteichoic acid (n=24), linked, N-acetyl-D-glucosamine + 24 UDP in the cytosol. stearoyl-lipoteichoic acid synthesis (n=24), linked, N-acetylglucosamine substituted (EC 2.7.8.-), encoded by U7M_RS07395.
- Glycerol 3-phosphate + Tetradecanoyl-CoA (n-C14:0CoA) <=> 1-tetradecanoyl-sn-glycerol 3-phosphate + CoA in the cytosol. Tetradecanoyl-CoA(myristoyl)-glycerol-3-phosphate O-acyltransferase, encoded by U7M_RS10270 and U7M_RS09645.
- 24 CDPglycerol + Diglucosyl-1,2 dianteisoheptadecanoylglycerol <=> Anteisoheptadecanoyllipoteichoic acid (n=24), linked, unsubstituted + 24 CMP + 24 H+ in the cytosol. anteisoheptadecanoyl-lipoteichoic acid synthesis (n=24), linked, unsubstituted (EC 2.7.8.12), no gene assigned.
- Anteisoheptadecanoyllipoteichoic acid (n=24), linked, unsubstituted + 24 UDPglucose <=> Anteisoheptadecanoyllipoteichoic acid (n=24), linked, glucose substituted + 24 H+ + 24 UDP in the cytosol. Anteisoheptadecanoyl-lipoteichoic acid synthesis n=24 linked glucose substituted, encoded by U7M_RS17705 or U7M_RS06495 or U7M_RS06500.
- Anteisoheptadecanoyllipoteichoic acid (n=24), linked, unsubstituted + 24 D-alanine + 24 ATP => Anteisoheptadecanoyllipoteichoic acid (n=24), linked, D-alanine substituted + 24 AMP + 24 H2O + 24 Diphosphate in the cytosol. Anteisoheptadecanoyl-lipoteichoic acid synthesis n=24 unlinked D-alanine substituted, encoded by U7M_RS08045.
- Anteisoheptadecanoyllipoteichoic acid (n=24), linked, unsubstituted + 24 UDP-N-acetyl-alpha-D-glucosamine(2-) <=> Anteisoheptadecanoyllipoteichoic acid (n=24), linked, N-acetyl-D-glucosamine + 24 H+ + 24 UDP in the cytosol. anteisoheptadecanoyl-lipoteichoic acid synthesis (n=24), linked, N-acetylglucosamine substituted (EC 2.7.8.-), encoded by U7M_RS07395.
- Myristoyllipoteichoic acid (n=24), linked, unsubstituted + 24 UDPglucose <=> 24 H+ + Myristoyllipoteichoic acid (n=24), linked, glucose substituted + 24 UDP in the cytosol. Myristoyl-lipoteichoic acid synthesis n=24 linked glucose substituted, encoded by U7M_RS06495 or U7M_RS17705 or U7M_RS06500.
- Palmitoyllipoteichoic acid (n=24), linked, unsubstituted + 24 UDPglucose <=> 24 H+ + Palmitoyllipoteichoic acid (n=24), linked, glucose substituted + 24 UDP in the cytosol. Palmitoyl-lipoteichoic acid synthesis n=24 linked glucose substituted, encoded by U7M_RS06495 or U7M_RS17705 or U7M_RS06500.
- Anteisopentadecanoyllipoteichoic acid (n=24), linked, unsubstituted + 24 UDPglucose <=> Anteisopentadecanoyllipoteichoic acid (n=24), linked, glucose substituted + 24 H+ + 24 UDP in the cytosol. Anteisopentadecanoyl-lipoteichoic acid synthesis n=24 linked glucose substituted, encoded by U7M_RS06495 or U7M_RS17705 or U7M_RS06500.
- Isotetradecanoyllipoteichoic acid (n=24), linked, unsubstituted + 24 UDPglucose <=> 24 H+ + Isotetradecanoyllipoteichoic acid (n=24), linked, glucose substituted + 24 UDP in the cytosol. Isotetradecanoyl-lipoteichoic acid synthesis n=24 linked glucose substituted, encoded by U7M_RS06500 or U7M_RS17705 or U7M_RS06495.
- Isopentadecanoyllipoteichoic acid (n=24), linked, unsubstituted + 24 UDPglucose <=> 24 H+ + Isopentadecanoyllipoteichoic acid (n=24), linked, glucose substituted + 24 UDP in the cytosol. Isopentadecanoyl-lipoteichoic acid synthesis n=24 linked glucose substituted, encoded by U7M_RS17705 or U7M_RS06495 or U7M_RS06500.
- Isohexadecanoyllipoteichoic acid (n=24), linked, unsubstituted + 24 UDPglucose <=> 24 H+ + Isohexadecanoyllipoteichoic acid (n=24), linked, glucose substituted + 24 UDP in the cytosol. Isohexadecanoyl-lipoteichoic acid synthesis n=24 linked glucose substituted, encoded by U7M_RS17705 or U7M_RS06495 or U7M_RS06500.
- 24 D-alanine + 24 ATP + Myristoyllipoteichoic acid (n=24), linked, unsubstituted => 24 AMP + 24 H2O + Myristoyllipoteichoic acid (n=24), linked, D-alanine substituted + 24 Diphosphate in the cytosol. Myristoyl-lipoteichoic acid synthesis n=24 unlinked D-alanine substituted, encoded by U7M_RS08045.
- 24 D-alanine + 24 ATP + Palmitoyllipoteichoic acid (n=24), linked, unsubstituted => 24 AMP + 24 H2O + Palmitoyllipoteichoic acid (n=24), linked, D-alanine substituted + 24 Diphosphate in the cytosol. Palmitoyl-lipoteichoic acid synthesis n=24 unlinked D-alanine substituted, encoded by U7M_RS08045.
- Anteisopentadecanoyllipoteichoic acid (n=24), linked, unsubstituted + 24 D-alanine + 24 ATP => Anteisopentadecanoyllipoteichoic acid (n=24), linked, D-alanine substituted + 24 AMP + 24 H2O + 24 Diphosphate in the cytosol. Anteisopentadecanoyl-lipoteichoic acid synthesis n=24 unlinked D-alanine substituted, encoded by U7M_RS08045.
- 24 D-alanine + 24 ATP + Isotetradecanoyllipoteichoic acid (n=24), linked, unsubstituted => 24 AMP + 24 H2O + Isotetradecanoyllipoteichoic acid (n=24), linked, D-alanine substituted + 24 Diphosphate in the cytosol. Isotetradecanoyl-lipoteichoic acid synthesis n=24 unlinked D-alanine substituted, encoded by U7M_RS08045.
- 24 D-alanine + 24 ATP + Isopentadecanoyllipoteichoic acid (n=24), linked, unsubstituted => 24 AMP + 24 H2O + Isopentadecanoyllipoteichoic acid (n=24), linked, D-alanine substituted + 24 Diphosphate in the cytosol. Isopentadecanoyl-lipoteichoic acid synthesis n=24 unlinked D-alanine substituted, encoded by U7M_RS08045.
- 24 D-alanine + 24 ATP + Isohexadecanoyllipoteichoic acid (n=24), linked, unsubstituted => 24 AMP + 24 H2O + Isohexadecanoyllipoteichoic acid (n=24), linked, D-alanine substituted + 24 Diphosphate in the cytosol. Isohexadecanoyl-lipoteichoic acid synthesis n=24 unlinked D-alanine substituted, encoded by U7M_RS08045.
- Myristoyllipoteichoic acid (n=24), linked, unsubstituted + 24 UDP-N-acetyl-alpha-D-glucosamine(2-) <=> 24 H+ + Myristoyllipoteichoic acid (n=24), linked, N-acetyl-D-glucosamine + 24 UDP in the cytosol. myristoyl-lipoteichoic acid synthesis (n=24), linked, N-acetylglucosamine substituted (EC 2.7.8.-), encoded by U7M_RS07395.
- Palmitoyllipoteichoic acid (n=24), linked, unsubstituted + 24 UDP-N-acetyl-alpha-D-glucosamine(2-) <=> 24 H+ + Palmitoyllipoteichoic acid (n=24), linked, N-acetyl-D-glucosamine + 24 UDP in the cytosol. palmitoyl-lipoteichoic acid synthesis (n=24), linked, N-acetylglucosamine substituted (EC 2.7.8.-), encoded by U7M_RS07395.
- Anteisopentadecanoyllipoteichoic acid (n=24), linked, unsubstituted + 24 UDP-N-acetyl-alpha-D-glucosamine(2-) <=> Anteisopentadecanoyllipoteichoic acid (n=24), linked, N-acetyl-D-glucosamine + 24 H+ + 24 UDP in the cytosol. anteisopentadecanoyl-lipoteichoic acid synthesis (n=24), linked, N-acetylglucosamine substituted (EC 2.7.8.-), encoded by U7M_RS07395.
- Isotetradecanoyllipoteichoic acid (n=24), linked, unsubstituted + 24 UDP-N-acetyl-alpha-D-glucosamine(2-) <=> 24 H+ + Isotetradecanoyllipoteichoic acid (n=24), linked, N-acetyl-D-glucosamine + 24 UDP in the cytosol. isotetradecanoyl-lipoteichoic acid synthesis (n=24), linked, N-acetylglucosamine substituted (EC 2.7.8.-), encoded by U7M_RS07395.
- Isopentadecanoyllipoteichoic acid (n=24), linked, unsubstituted + 24 UDP-N-acetyl-alpha-D-glucosamine(2-) <=> 24 H+ + Isopentadecanoyllipoteichoic acid (n=24), linked, N-acetyl-D-glucosamine + 24 UDP in the cytosol. isopentadecanoyl-lipoteichoic acid synthesis (n=24), linked, N-acetylglucosamine substituted (EC 2.7.8.-), encoded by U7M_RS07395.
- Isohexadecanoyllipoteichoic acid (n=24), linked, unsubstituted + 24 UDP-N-acetyl-alpha-D-glucosamine(2-) <=> 24 H+ + Isohexadecanoyllipoteichoic acid (n=24), linked, N-acetyl-D-glucosamine + 24 UDP in the cytosol. isohexadecanoyl-lipoteichoic acid synthesis (n=24), linked, N-acetylglucosamine substituted (EC 2.7.8.-), encoded by U7M_RS07395.
- H+ + NADPH + UDP-N-acetyl-3-O-(1-carboxyvinyl)-D-glucosamine => NADP+ + UDP-N-acetylmuramate in the cytosol. UDP-N-acetylenolpyruvoylglucosamine reductase (EC 1.1.1.158), encoded by U7M_RS07350.
- L-alanine + ATP + UDP-N-acetylmuramate => ADP + H+ + phosphate + UDP-N-acetylmuramoyl-L-alanine in the cytosol. UDP-N-acetylmuramoyl-L-alanine synthetase (EC 6.3.2.8), encoded by U7M_RS12175.
- ATP + D-Glutamate + UDP-N-acetylmuramoyl-L-alanine => ADP + H+ + phosphate + UDP-N-acetylmuramoyl-L-alanyl-D-glutamate in the cytosol. UDP-N-acetylmuramoyl-L-alanyl-D-glutamate synthetase (EC 6.3.2.9), encoded by U7M_RS09420.
- meso-2,6-Diaminoheptanedioate + ATP + UDP-N-acetylmuramoyl-L-alanyl-D-glutamate => ADP + H+ + phosphate + UDP-N-acetylmuramoyl-L-alanyl-D-gamma-glutamyl-meso-2,6-diaminopimelate in the cytosol. UDP-N-acetylmuramoyl-L-alanyl-D-glutamyl-meso-2,6-diaminopimelate synthetase (EC 6.3.2.13), no gene assigned.
- D-Alanyl-D-alanine + ATP + UDP-N-acetylmuramoyl-L-alanyl-D-gamma-glutamyl-meso-2,6-diaminopimelate => ADP + H+ + phosphate + UDP-N-acetylmuramoyl-L-alanyl-D-glutamyl-meso-2,6-diaminopimeloyl-D-alanyl-D-alanine in the cytosol. UDP-N-acetylmuramoyl-L-alanyl-D-glutamyl-meso-2,6-diaminopimeloyl-D-alanyl-D-alanine synthetase (EC 6.3.2.15), no gene assigned.
- Farnesyl diphosphate + 8 Isopentenyl diphosphate => 8 Diphosphate + Undecaprenyl diphosphate in the cytosol. Undecaprenyl diphosphate synthase (EC 2.5.1.31), encoded by U7M_RS09805.
- 2-Octaprenyl-6-methoxy-1,4-benzoquinone + S-Adenosyl-L-methionine => 2-Octaprenyl-3-methyl-6-methoxy-1,4-benzoquinone + S-Adenosyl-L-homocysteine + H+ in the cytosol. URFGTT (EC 2.1.1.-), encoded by 1158484.3.1367_13.peg or 1158484.3.213_13.peg.

Genes: U7M_RS07395, U7M_RS08045, U7M_RS08030, U7M_RS08040, U7M_RS08035, U7M_RS06860, 1158484.3.419_5_4.peg, U7M_RS10045, U7M_RS10270, U7M_RS09645, U7M_RS08445, U7M_RS09415, U7M_RS12125, U7M_RS10735, 1158484.3.2042_3.peg, 1158484.3.2371_3.peg, U7M_RS06495, U7M_RS17705, U7M_RS06500, U7M_RS06850, U7M_RS12995, U7M_RS12990, U7M_RS06855, U7M_RS04415, U7M_RS10590, U7M_RS09420, U7M_RS12175, U7M_RS07350, U7M_RS07080, U7M_RS09805, 1158484.3.1367_13.peg, 1158484.3.213_13.peg

Subsystem: Cell wall biosynthesis